Monobactam biosynthesis - Corynebacterium sp. sy039
KEGG pathway cory00261
Organism: Corynebacterium sp. sy039 (Prokaryotes > Bacteria > Actinomycetota > Corynebacterium)
Genes are placed on KEGG's reference pathway by orthology. The organism may not use every step.
Class: Metabolism > Biosynthesis of other secondary metabolites

Monobactams are beta-lactam antibiotics containing a monocyclic beta-lactam nucleus, which is structurally different from penicillin and cephalosporin core structures with another fused ring. This diagram shows biosynthesis of nocardicin A, a naturally occurring monobactam, via the pentapeptide formed by condensation of L-4-hydroxyphenylglycine (L-pHPG), L-arginine and L-serine. Other naturally occurring monobactams are also shown but the biosynthetic pathway is not yet fully characterized. Sulfazecin and other 3-aminomonobactamic acid derivatives are derived from serine or threonine, and tabtoxinine-beta-lactam is a phytotoxin. Aztreonam, a synthetic monobactam originally isolated as SQ 26,180 from Chromobacterium violaceum, is the first clinically used monobactam.

Reactions:
- L-Aspartate => 4-Phospho-L-aspartate. ATP + L-Aspartate <=> ADP + 4-Phospho-L-aspartate (R00480, EC 2.7.2.4). Catalysed by aspartate kinase: FQV43_09660.
- Pyruvate + L-Aspartate 4-semialdehyde => (2S,4S)-4-Hydroxy-2,3,4,5-tetrahydrodipicolinate. L-Aspartate 4-semialdehyde + Pyruvate <=> (2S,4S)-4-Hydroxy-2,3,4,5-tetrahydrodipicolinate + H2O (R10147, EC 4.3.3.7). Catalysed by 4-hydroxy-tetrahydrodipicolinate synthase: dapA (FQV43_06165).
- (2S,4S)-4-Hydroxy-2,3,4,5-tetrahydrodipicolinate => 2,3,4,5-Tetrahydrodipicolinate. 2,3,4,5-Tetrahydrodipicolinate + NAD+ + H2O <=> (2S,4S)-4-Hydroxy-2,3,4,5-tetrahydrodipicolinate + NADH + H+ (R04198, EC 1.17.1.8). Catalysed by 4-hydroxy-tetrahydrodipicolinate reductase: FQV43_06175.
- (2S,4S)-4-Hydroxy-2,3,4,5-tetrahydrodipicolinate => 2,3,4,5-Tetrahydrodipicolinate. 2,3,4,5-Tetrahydrodipicolinate + NADP+ + H2O <=> (2S,4S)-4-Hydroxy-2,3,4,5-tetrahydrodipicolinate + NADPH + H+ (R04199, EC 1.17.1.8). Catalysed by 4-hydroxy-tetrahydrodipicolinate reductase: FQV43_06175.

Other genes on the map:
- FQV43_09655: aspartate-semialdehyde dehydrogenase [K00133; EC 1.2.1.11]
